A KEGG organism pathway
Organism: Lacticaseibacillus rhamnosus Lc 705 (Prokaryotes > Bacteria > Bacilli > Lacticaseibacillus)
The steps and any description are KEGG's general ones. This genome's genes are matched to them by orthology.

Reaction sequence 1:
(1) UDP => dUDP. dUDP + Thioredoxin disulfide + H2O <=> Thioredoxin + UDP (R02018, EC 1.17.4.1). Catalysed by ribonucleoside-diphosphate reductase alpha chain: nrdE (LC705_01491); ribonucleoside-diphosphate reductase beta chain: nrdF (LC705_01492).
(2) dUDP <=> dUTP. ATP + dUDP <=> ADP + dUTP (R02331, EC 2.7.4.6). Catalysed by nucleoside-diphosphate kinase: ndk (LC705_00726).
(3) dUTP => dUMP. dUTP + H2O <=> dUMP + Diphosphate (R02100, EC 3.6.1.23). Catalysed by dUTP diphosphatase: dut (LC705_02334).
(4) dUMP => dTMP. dUMP + 5,10-Methylenetetrahydrofolate <=> Dihydrofolate + dTMP (R02101, EC 2.1.1.45). Catalysed by thymidylate synthase: thyA (LC705_01413).
(5) dTMP => dTDP. ATP + dTMP <=> ADP + dTDP (R02094, EC 2.7.4.9). Catalysed by dTMP kinase: tmk (LC705_02249).
(6) dTDP <=> dTTP. ATP + dTDP <=> ADP + dTTP (R02093, EC 2.7.4.6). Catalysed by nucleoside-diphosphate kinase: ndk.

Reaction sequence 2:
(1) UMP <=> UDP. ATP + UMP <=> ADP + UDP (R00158, EC 2.7.4.22). Catalysed by uridylate kinase: pyrH (LC705_01607).
(2) UDP <=> UTP. ATP + UDP <=> ADP + UTP (R00156, EC 2.7.4.6). Catalysed by nucleoside-diphosphate kinase: ndk.
(3) UTP => CTP. ATP + UTP + Ammonia <=> ADP + Orthophosphate + CTP (R00571, EC 6.3.4.2). Catalysed by CTP synthase: pyrG (LC705_02554). Alternatively: ATP + UTP + L-Glutamine + H2O <=> ADP + Orthophosphate + CTP + L-Glutamate (R00573, EC 6.3.4.2). Catalysed by CTP synthase: pyrG.
(4) CTP <=> CDP. ATP + CDP <=> ADP + CTP (R00570, EC 2.7.4.6). Catalysed by nucleoside-diphosphate kinase: ndk.

Reaction sequence 3:
(1) ADP => dADP. dADP + Thioredoxin disulfide + H2O <=> Thioredoxin + ADP (R02017, EC 1.17.4.1). Catalysed by ribonucleoside-diphosphate reductase alpha chain: nrdE; ribonucleoside-diphosphate reductase beta chain: nrdF.
(2) dADP => dATP. ATP + dADP <=> ADP + dATP (R01137, EC 2.7.4.6). Catalysed by nucleoside-diphosphate kinase: ndk.
(3) New starting compound: GDP => dGDP. dGDP + Thioredoxin disulfide + H2O <=> GDP + Thioredoxin (R02019, EC 1.17.4.1). Catalysed by ribonucleoside-diphosphate reductase alpha chain: nrdE; ribonucleoside-diphosphate reductase beta chain: nrdF.
(4) dGDP => dGTP. ATP + dGDP <=> ADP + dGTP (R01857, EC 2.7.4.6). Catalysed by nucleoside-diphosphate kinase: ndk.
(5) New starting compound: CDP => dCDP. dCDP + Thioredoxin disulfide + H2O <=> Thioredoxin + CDP (R02024, EC 1.17.4.1). Catalysed by ribonucleoside-diphosphate reductase alpha chain: nrdE; ribonucleoside-diphosphate reductase beta chain: nrdF.
(6) dCDP <=> dCTP. ATP + dCDP <=> ADP + dCTP (R02326, EC 2.7.4.6). Catalysed by nucleoside-diphosphate kinase: ndk.
(7) New starting compound: UDP => dUDP. Reaction R02018 (nrdE, nrdF), as in step 1 of reaction sequence 1.
(8) dUDP <=> dUTP. Reaction R02331 (ndk), as in step 2 of reaction sequence 1.

Reaction sequence 4:
(1) L-Glutamine => Carbamoyl phosphate. 2 ATP + L-Glutamine + HCO3- + H2O <=> 2 ADP + Orthophosphate + L-Glutamate + Carbamoyl phosphate (R00575, EC 6.3.5.5). Catalysed by carbamoyl-phosphate synthase large subunit: carB (LC705_01473); carbamoyl-phosphate synthase small subunit: carA (LC705_01474).
(2) Carbamoyl phosphate => N-Carbamoyl-L-aspartate. Carbamoyl phosphate + L-Aspartate <=> Orthophosphate + N-Carbamoyl-L-aspartate (R01397, EC 2.1.3.2). Catalysed by aspartate carbamoyltransferase catalytic subunit: pyrB (LC705_01476).
(3) N-Carbamoyl-L-aspartate <=> (S)-Dihydroorotate. (S)-Dihydroorotate + H2O <=> N-Carbamoyl-L-aspartate (R01993, EC 3.5.2.3). Catalysed by dihydroorotase: pyrC (LC705_01475), dho (LC705_02712).
(4) (S)-Dihydroorotate <=> Orotate. (S)-Dihydroorotate + Fumarate <=> Orotate + Succinate (R01867, EC 1.3.98.1). Catalysed by dihydroorotate dehydrogenase (fumarate): pyrD (LC705_01772). Alternatively: (S)-Dihydroorotate + NAD+ <=> Orotate + H+ + NADH (R01869, EC 1.3.1.14). Catalysed by dihydroorotate dehydrogenase (NAD+) catalytic subunit: purD (LC705_01472).
(5) Orotate + 5-Phospho-alpha-D-ribose 1-diphosphate <=> Orotidine 5'-phosphate. Orotidine 5'-phosphate + Diphosphate <=> Orotate + 5-Phospho-alpha-D-ribose 1-diphosphate (R01870, EC 2.4.2.10). Catalysed by orotate phosphoribosyltransferase: pyrE (LC705_01470).
(6) Orotidine 5'-phosphate => UMP. Orotidine 5'-phosphate <=> UMP + CO2 (R00965, EC 4.1.1.23). Catalysed by orotidine-5'-phosphate decarboxylase: pyrF (LC705_01471).

Further reactions:
Uracil => UMP. UMP + Diphosphate <=> Uracil + 5-Phospho-alpha-D-ribose 1-diphosphate (R00966, EC 2.4.2.9). Catalysed by uracil phosphoribosyltransferase: upp (LC705_01194); pyrimidine operon attenuation protein / uracil phosphoribosyltransferase: pyrR (LC705_01478).
Uridine => UMP. ATP + Uridine <=> ADP + UMP (R00964, EC 2.7.1.48). Catalysed by uridine kinase: udk (LC705_01698).
Uridine => UMP. UTP + Uridine <=> UDP + UMP (R00967). Catalysed by uridine kinase: udk.
Uridine => UMP. GTP + Uridine <=> GDP + UMP (R00968, EC 2.7.1.48). Catalysed by uridine kinase: udk.
Uridine => UMP. ITP + Uridine <=> IDP + UMP (R00970). Catalysed by uridine kinase: udk.
Uridine <=> Uracil. Uridine + Orthophosphate <=> Uracil + alpha-D-Ribose 1-phosphate (R01876, EC 2.4.2.2, 2.4.2.3). Catalysed by pyrimidine-nucleoside phosphorylase: deoA (LC705_02198); uridine phosphorylase: udp (LC705_02352).
Uridine => UMP. dGTP + Uridine <=> dGDP + UMP (R01880). Catalysed by uridine kinase: udk.
Uridine => UMP. dTTP + Uridine <=> dTDP + UMP (R02097). Catalysed by uridine kinase: udk.
Uridine => UMP. dCTP + Uridine <=> dCDP + UMP (R02327). Catalysed by uridine kinase: udk.
Uridine => UMP. dUTP + Uridine <=> dUDP + UMP (R02332). Catalysed by uridine kinase: udk.
dUMP => dUDP. ATP + dUMP <=> ADP + dUDP (R02098, EC 2.7.4.9). Catalysed by dTMP kinase: tmk.
Deoxyuridine => dUMP. ATP + Deoxyuridine <=> ADP + dUMP (R02099, EC 2.7.1.21). Catalysed by thymidine kinase: tdk (LC705_01189).
Deoxyuridine <=> Uracil. Deoxyuridine + Orthophosphate <=> Uracil + 2-Deoxy-D-ribose 1-phosphate (R02484, EC 2.4.2.2, 2.4.2.3). Catalysed by pyrimidine-nucleoside phosphorylase: deoA; uridine phosphorylase: udp.
Thymidine => dTMP. ATP + Thymidine <=> ADP + dTMP (R01567, EC 2.7.1.21). Catalysed by thymidine kinase: tdk.
Thymidine <=> Thymine + 2-Deoxy-D-ribose 1-phosphate. Thymidine + Orthophosphate <=> Thymine + 2-Deoxy-D-ribose 1-phosphate (R01570, EC 2.4.2.2). Catalysed by pyrimidine-nucleoside phosphorylase: deoA.
dTTP => dTMP. dTTP + H2O <=> dTMP + Diphosphate (R11323, EC 3.6.1.-). Catalysed by nucleoside triphosphate pyrophosphatase: maf (LC705_02221).
UTP => UMP. UTP + H2O <=> UMP + Diphosphate (R00662, EC 3.6.1.-). Catalysed by nucleoside triphosphate pyrophosphatase: maf.
UTP => dUTP. dUTP + Thioredoxin disulfide + H2O <=> UTP + Thioredoxin (R02023, EC 1.17.4.2). Catalysed by ribonucleoside-triphosphate reductase (thioredoxin): rtpR (LC705_02286).
UTP => dUTP. UTP + Formate <=> dUTP + CO2 + H2O (R11635, EC 1.1.98.6). Catalysed by ribonucleoside-triphosphate reductase (formate): nrdD (LC705_00140).
CTP => CMP. CTP + H2O <=> CMP + Diphosphate (R00515, EC 3.6.1.-). Catalysed by nucleoside triphosphate pyrophosphatase: maf.
Cytosine <=> Cytidine. Cytidine + Orthophosphate <=> Cytosine + alpha-D-Ribose 1-phosphate (R02296, EC 2.4.2.2). Catalysed by pyrimidine-nucleoside phosphorylase: deoA.
Cytidine => CMP. ATP + Cytidine <=> ADP + CMP (R00513, EC 2.7.1.48). Catalysed by uridine kinase: udk.
Cytidine => CMP. UTP + Cytidine <=> UDP + CMP (R00516). Catalysed by uridine kinase: udk.
CMP <=> CDP. ATP + CMP <=> ADP + CDP (R00512, EC 2.7.4.25). Catalysed by CMP/dCMP kinase: cmk (LC705_01403).
dCMP => dUMP. dCMP + H2O <=> dUMP + Ammonia (R01663, EC 3.5.4.12). Catalysed by dCMP deaminase: comEB (LC705_01503).
dCMP <=> dCDP. ATP + dCMP <=> ADP + dCDP (R01665, EC 2.7.4.25). Catalysed by CMP/dCMP kinase: cmk.
2'-Deoxy-5-hydroxymethylcytidine-5'-diphosphate => 2'-Deoxy-5-hydroxymethylcytidine-5'-triphosphate. 2'-Deoxy-5-hydroxymethylcytidine-5'-diphosphate + ATP <=> 2'-Deoxy-5-hydroxymethylcytidine-5'-triphosphate + ADP (R00139, EC 2.7.4.6). Catalysed by nucleoside-diphosphate kinase: ndk.
Deoxycytidine => Deoxyuridine. Deoxycytidine + H2O <=> Deoxyuridine + Ammonia (R02485, EC 3.5.4.5). Catalysed by cytidine deaminase: cdd (LC705_01536).
Cytidine => CMP. GTP + Cytidine <=> GDP + CMP (R00517, EC 2.7.1.48). Catalysed by uridine kinase: udk.
Cytidine => CMP. dATP + Cytidine <=> dADP + CMP (R01548). Catalysed by uridine kinase: udk.
Cytidine => Uridine. Cytidine + H2O <=> Uridine + Ammonia (R01878, EC 3.5.4.5). Catalysed by cytidine deaminase: cdd.
Cytidine => CMP. dGTP + Cytidine <=> dGDP + CMP (R02091). Catalysed by uridine kinase: udk.
Cytidine => CMP. dCTP + Cytidine <=> dCDP + CMP (R02371). Catalysed by uridine kinase: udk.
Cytidine => CMP. dUTP + Cytidine <=> dUDP + CMP (R02372). Catalysed by uridine kinase: udk.
CTP => dCTP. dCTP + Thioredoxin disulfide + H2O <=> CTP + Thioredoxin (R02022, EC 1.17.4.2). Catalysed by ribonucleoside-triphosphate reductase (thioredoxin): rtpR.
CTP => dCTP. CTP + Formate <=> dCTP + CO2 + H2O (R11636, EC 1.1.98.6). Catalysed by ribonucleoside-triphosphate reductase (formate): nrdD.
2',3'-Cyclic UMP => 3'-UMP. 2',3'-Cyclic UMP + H2O <=> 3'-UMP (R03538, EC 3.1.4.16). Catalysed by 2',3'-cyclic-nucleotide 2'-phosphodiesterase / 3'-nucleotidase: ycjM (LC705_01383).
3'-UMP => Uridine. 3'-UMP + H2O <=> Uridine + Orthophosphate (R01877, EC 3.1.3.6). Catalysed by 2',3'-cyclic-nucleotide 2'-phosphodiesterase / 3'-nucleotidase: ycjM.
2',3'-Cyclic CMP => 3'-CMP. 2',3'-Cyclic CMP + H2O <=> 3'-CMP (R03929, EC 3.1.4.16). Catalysed by 2',3'-cyclic-nucleotide 2'-phosphodiesterase / 3'-nucleotidase: ycjM.
3'-CMP => Cytidine. 3'-CMP + H2O <=> Cytidine + Orthophosphate (R02370, EC 3.1.3.6). Catalysed by 2',3'-cyclic-nucleotide 2'-phosphodiesterase / 3'-nucleotidase: ycjM.

The pathway described above: Pyrimidine metabolism - Lacticaseibacillus rhamnosus Lc 705
KEGG pathway lrl00240
Class: Metabolism > Nucleotide metabolism

Modules complete in this genome:
Pyrimidine ribonucleotide biosynthesis, UMP => UDP/UTP,CDP/CTP (M00052)
Deoxyribonucleotide biosynthesis, ADP/GDP/CDP/UDP => dATP/dGTP/dCTP/dUTP (M00053)
Pyrimidine deoxyribonucleotide biosynthesis, UDP => dTTP (M00938)
